KBase model GCF_000255135.1: Thiamine metabolism
Organism: Marinitoga piezophila KA3
6 reactions and 3 genes.
The model file names no subsystems; reactions are grouped by the subsystem or pathway that their identifiers have in BiGG, VMH, KEGG or MetaCyc, so a group may be only a fragment of its pathway.

1. ATP:4-amino-5-hydroxymethyl-2-methylpyrimidine 5-phosphotransferase, EC 2.7.1.49
   ATP + Toxopyrimidine <-> ADP + H+ + 4-Amino-5-phosphomethyl-2-methylpyrimidine  (cytosol)
   Genes: MARPI_RS04385

2. ATP:4-amino-2-methyl-5-phosphomethylpyrimidine phosphotransferase, EC 2.7.4.7
   ATP + H+ + 4-Amino-5-phosphomethyl-2-methylpyrimidine <-> ADP + 4-Amino-2-methyl-5-diphosphomethylpyrimidine  (cytosol)
   Genes: MARPI_RS04385

3. 2-methyl-4-amino-5-hydroxymethylpyrimidine-diphosphate:4-methyl-5-(2-phosphoethyl)-thiazole 2-methyl-4-aminopyridine-5-methenyltransferase, EC 2.5.1.3
   4-Methyl-5--2-phosphoethyl-thiazole + 4-Amino-2-methyl-5-diphosphomethylpyrimidine <-> PPi + Thiamine phosphate  (cytosol)
   Genes: MARPI_RS04385

4. Thiamin diphosphate phosphohydrolase, EC 3.6.1.15
   Phosphate + 2 H+ + Thiamine phosphate -> H2O + TPP  (cytosol)

5. ATP:thiamine diphosphotransferase, EC 2.7.6.2
   ATP + Thiamin <-> AMP + TPP + H+  (cytosol)
   Genes: MARPI_RS03090

6. 1-Deoxy-D-xylulose-5-phosphate pyruvate-lyase (carboxylating), EC 2.2.1.7
   Pyruvate + H+ + Glyceraldehyde3-phosphate -> CO2 + 1-deoxy-D-xylulose5-phosphate  (cytosol)
   Genes: MARPI_RS01175